ModelinRefCondition_2dhp (SystemsBioinformatics/cbmpy): Reactions with no subsystem
Organism: an organism or community that the file does not name
47 reactions.

1. BiomassLipid
   0.13211 Digalactosyl-diacylglycerol(n-C16) + 0.009757 Digalactosyl-diacylglycerol(n-C16_1) + 0.00226 Digalactosyl-diacylglycerol(n-C18_0) + 0.002953 Digalactosyl-diacylglycerol(n-C18_1) + 0.002953 Digalactosyl-diacylglycerol(n-C18_1) + 0.033727 Digalactosyl-diacylglycerol(n-C18_2) + 0.073361 Digalactosyl-diacylglycerol(n-C18_3) + 0.000963 Digalactosyl-diacylglycerol(n-C18_3) + 0.00398 Digalactosyl-diacylglycerol(n-C18_4) + 0.192938 1,2-Diacyl-3-beta-D-galactosyl-sn-glycerol (n-C16) + 0.01123 1,2-Diacyl-3-beta-D-galactosyl-sn-glycerol (n-C16_1) + 0.000497 1,2-Diacyl-3-beta-D-galactosyl-sn-glycerol (n-C18_0) + 0.004602 1,2-Diacyl-3-beta-D-galactosyl-sn-glycerol (n-C18_1) + 0.004602 1,2-Diacyl-3-beta-D-galactosyl-sn-glycerol (n-C18_1) + 0.061434 1,2-Diacyl-3-beta-D-galactosyl-sn-glycerol (n-C18_2) + 0.091587 1,2-Diacyl-3-beta-D-galactosyl-sn-glycerol (n-C18_3) + 0.00046 1,2-Diacyl-3-beta-D-galactosyl-sn-glycerol (n-C18_3) + 0.002761 1,2-Diacyl-3-beta-D-galactosyl-sn-glycerol (n-C18_4) + 0.05087 Phosphatidylglycerol (dihexadecanoyl, n-C16_0) + 0.000867 Phosphatidylglycerol (dihexadec-9-enoyl, n-C16_1) + 0.001744 Phosphatidylglycerol (dioctadecanoyl, n-C18_0) + 0.003246 Phosphatidylglycerol (dioctadec-9-enoyl, n-C18_1) + 0.003246 Phosphatidylglycerol (dioctadec-enoyl, n-C18_1) + 0.032967 Phosphatidylglycerol (dioctadec-9-12-dienoyl, n-C18_2) + 6e-06 Phosphatidylglycerol (dioctadec-6-9-12-trienoyl, n-C18_3) + 0.008236 Phosphatidylglycerol (dioctadec-9-12-15-trienoyl, n-C18_3) + 6e-06 Phosphatidylglycerol (dioctadec-6-9-12-15-tetraenoyl, n-C18_4) + 0.151958 Sulfoquinovosyldiacylglycerol (n-C16_0) + 0.017555 Sulfoquinovosyldiacylglycerol (n-C16_1) + 0.003336 Sulfoquinovosyldiacylglycerol (n-C18_0) + 0.01952 Sulfoquinovosyldiacylglycerol (n-C18_1) + 0.01952 Sulfoquinovosyldiacylglycerol (n-C18_1) + 0.051887 Sulfoquinovosyldiacylglycerol (n-C18_2) + 0.001606 Sulfoquinovosyldiacylglycerol (n-C18_3) + 0.002224 Sulfoquinovosyldiacylglycerol (n-C18_3) + 6e-06 Sulfoquinovosyldiacylglycerol (n-C18_4) => Biomass Lipid  (cytosol)

2. BiomassMixo
   4.60008 Biomass Protein [cytosol] + 0.100827 Biomass DNA [cytosol] + 0.530238 Biomass RNA [cytosol] + 0.025228 Biomass Peptidoglycan [periplasm] + 0.025228 Biomass LPS [cytosol] + 0.157195 Biomass Lipid [cytosol] + 0.0684302 Biomass Soluble Pool [cytosol] + 0.232742 Biomass Ion [cytosol] + 0.0109472 Biomass Pigment [cytosol] + 16.8801 ATP [cytosol] + 12.28 H2O [cytosol] => 16.8801 ADP [cytosol] + 16.8801 H+ [cytosol] + 16.8725 Phosphate [cytosol]

3. BiomassHetero
   4.60008 Biomass Protein [cytosol] + 0.100827 Biomass DNA [cytosol] + 0.530238 Biomass RNA [cytosol] + 0.025228 Biomass Peptidoglycan [periplasm] + 0.025228 Biomass LPS [cytosol] + 0.157195 Biomass Lipid [cytosol] + 0.0684302 Biomass Soluble Pool [cytosol] + 0.232742 Biomass Ion [cytosol] + 0.0109472 Biomass Pigment [cytosol] + 17.7001 ATP [cytosol] + 13.1 H2O [cytosol] => 17.7001 ADP [cytosol] + 17.7001 H+ [cytosol] + 17.6925 Phosphate [cytosol]

4. BiomassAuto
   4.60008 Biomass Protein [cytosol] + 0.100827 Biomass DNA [cytosol] + 0.530238 Biomass RNA [cytosol] + 0.025228 Biomass Peptidoglycan [periplasm] + 0.025228 Biomass LPS [cytosol] + 0.157195 Biomass Lipid [cytosol] + 0.0684302 Biomass Soluble Pool [cytosol] + 0.232742 Biomass Ion [cytosol] + 0.0109472 Biomass Pigment [cytosol] + 0.21031 Biomass Glycogen [cytosol] + 31.8401 ATP [cytosol] + 27.24 H2O [cytosol] => 31.8401 ADP [cytosol] + 31.8401 H+ [cytosol] + 31.8325 Phosphate [cytosol]

5. BiomassGlycogen
   Glycogen => Biomass Glycogen  (cytosol)

6. DNA (cytosine-5-)-methyltransferase (DNAMT_syn)
   S-Adenosyl-L-methionine + DNA => H+ + S-Adenosyl-L-homocysteine + DNA 5-methylcytosine  (cytosol)

7. hydroxypyruvate reductase (NADH) (HPYRR2_syn)
   H+ + NADH + Hydroxypyruvate => NAD+ + (R)-Glycerate  (cytosol)

8. aldehyde dehydrogenase (acetaldehyde, NAD) (ALDD2xr)
   NAD+ + H2O + Acetaldehyde <=> 2 H+ + NADH + Acetate  (cytosol)

9. ornithine transacetylase reversible (ORNTACr)
   L-Glutamate + N2-Acetyl-L-ornithine <=> N-Acetyl-L-glutamate + Ornithine  (cytosol)

10. MNXR6118
   dTDPglucose <=> dTDPgalactose  (cytosol)

11. MNXR33817
   CTP + D-Glucose 1-phosphate + H+ => CDPglucose + Diphosphate  (cytosol)

12. acetohydroxy acid isomeroreductase (KARA1i)
   H+ + NADPH + (S)-2-Acetolactate => NADP+ + (R)-2,3-Dihydroxy-3-methylbutanoate  (cytosol)

13. acetyl-CoA carboxylase, reversible reaction (ACCOACr)
   ATP + Acetyl-CoA + Bicarbonate <=> ADP + H+ + Malonyl-CoA + Phosphate  (cytosol)

14. BiomassSolubleP
   0.309673 Chlorophyll a + 0.0032588 5-Methyltetrahydrofolate + 0.000782257 Undecaprenyl diphosphate + 0.0985574 Spermidine + 0.0240303 Phylloquinone + 0.00143602 Succinyl-CoA + 0.00326318 5,10-Methylenetetrahydrofolate + 0.0032588 Reduced glutathione + 0.0032588 Heme O + 0.0032588 Heme A + 0.00326362 Protoheme + 0.00326318 FAD + 0.0032588 S-Adenosyl-L-methionine + 0.000652738 NADH + 0.0261098 NAD+ + 0.0048955 NADPH + 0.00163188 NADP+ + 0.00407715 Acetyl-CoA + 0.000456918 Malonyl-CoA + 0.00244775 CoA + 0.00326362 Riboflavin + 0.0032588 Adenosylcobalamin + 0.486189 Putrescine + 0.0032588 10-Formyltetrahydrofolate + 0.00326362 5,6,7,8-Tetrahydrofolate + 0.0032588 chorismate => Biomass Soluble Pool  (cytosol)

15. B-ketotiolase (BKTIO_syn)
   2 Acetyl-CoA => Acetoacetyl-CoA + CoA  (cytosol)

16. thiamine-phosphate kinase (TMPKr)
   ATP + Thiamin monophosphate <=> ADP + Thiamine diphosphate  (cytosol)

17. MNXR7081
   5-Guanidino-2-oxopentanoate => 4-Guanidinobutanal + CO2  (cytosol)

18. 1-(5-phosphoribosyl)-5-[(5-phosphoribosylamino)methylideneamino)imidazole-4-carboxamide isomerase (irreversible) (PRMICIi)
   1-(5-Phosphoribosyl)-5-[(5-phosphoribosylamino)methylideneamino]imidazole-4-carboxamide => 5-[(5-phospho-1-deoxyribulos-1-ylamino)methylideneamino]-1-(5-phosphoribosyl)imidazole-4-carboxamide  (cytosol)

19. ferredoxin_thioredoxin reductase (FTR), EC 1.8.7.2
   2 H+ + 2 Reduced ferredoxin + Oxidized thioredoxin => 2 Oxidized ferredoxin + Reduced thioredoxin  (cytosol)

20. 23BDD
   R-Acetoin + NADPH + H+ <=> NADP+ + butane-2,3-diol  (cytosol)

21. ketol-acid reductoisomerase (2-Aceto-2-hydroxybutanoate) (KARA2i)
   H+ + NADPH + (S)-2-Aceto-2-hydroxybutanoate => NADP+ + (R)-2,3-Dihydroxy-3-methylpentanoate  (cytosol)

22. MNXR15637
   5,10-Methenyltetrahydrofolate + N1-(5-Phospho-D-ribosyl)glycinamide + H2O => 2 H+ + 5,6,7,8-Tetrahydrofolate + N2-Formyl-N1-(5-phospho-D-ribosyl)glycinamide  (cytosol)

23. MNXR33992
   H2O + L-Glutamate + H+ + 2,3,4,5-Tetrahydrodipicolinate => LL-2,6-Diaminoheptanedioate + 2-Oxoglutarate  (cytosol)

24. ACONT1
   Citrate <=> H2O + cis-Aconitate  (cytosol)

25. ACONT2
   cis-Aconitate + H2O <=> Isocitrate  (cytosol)

26. shikimate dehydrogenase (SHK3D)
   H+ + NADPH + 3-Dehydroshikimate => NADP+ + Shikimate  (cytosol)

27. Glycolate oxidase (nadh) (GLYCTO_syn)
   NAD+ + Glycolate => H+ + NADH + Glyoxylate  (cytosol)

28. serine-glyoxilate aminotransferase(2) (SPT_syn2)
   L-Alanine + Glyoxylate <=> Pyruvate + Glycine  (cytosol)

29. BiomassProtein
   0.0849442 L-Alanine + 0.050423 L-Arginine + 0.0405602 L-Asparagine + 0.050323 L-Aspartate + 0.00996374 L-Cysteine + 0.0556556 L-Glutamine + 0.0605881 L-Glutamate + 0.0738726 Glycine + 0.018619 L-Histidine + 0.0628011 L-Isoleucine + 0.114131 L-Leucine + 0.0418688 L-Lysine + 0.0196255 L-Methionine + 0.040158 L-Phenylalanine + 0.0513274 L-Proline + 0.0580707 L-Serine + 0.0549512 L-Threonine + 0.0154991 L-Tryptophan + 0.0291865 L-Tyrosine + 0.0674315 L-Valine + 4.32 ATP + 4.32 H2O => 4.32 ADP + 4.32 Phosphate + 4.32 H+ + Biomass Protein  (cytosol)

30. L-alanine dehydrogenase (ALAD_syn)
   H+ + NADH + Pyruvate + Ammonium => NAD+ + H2O + L-Alanine  (cytosol)

31. Acetyl-CoA ACP transacylase (ACOATA_syn)
   acyl carrier protein + Acetyl-CoA <=> CoA + Acetyl-ACP  (cytosol)

32. Glucose-6-phosphate isomerase (2) (PGI2)
   D-Glucose 6-phosphate <=> D-Fructose 6-phosphate  (cytosol)

33. protochlorophyllide oxidoreductase (POR)
   H+ + NADPH + Protochlorophyllide => NADP+ + Chlorophyllide a  (cytosol)

34. BiomassIon
   0.726986 potassium + 0.0488094 Ammonium + 0.0325395 magnesium + 0.0193863 Calcium + 0.0292857 Fe2+ + 0.0292857 Fe3+ + 0.0129242 Cu2+ + 0.0130144 Mn2+ + 0.0130157 Molybdate + 0.0130157 Co2+ + 0.0129242 Zinc + 0.0162712 Sulfate + 0.0162712 Phosphate + 0.0162712 Sodium => Biomass Ion  (cytosol)

35. dihydoorotic acid dehydrogenase (DHORD)
   O2 + (S)-Dihydroorotate <=> Hydrogen peroxide + Orotate  (cytosol)

36. threonine-phosphate synthase (THRPS)
   ATP + L-Threonine => ADP + H+ + L-Threonine O-3-phosphate  (cytosol)

37. 3-phosphoshikimate 1-carboxyvinyltransferase, irreversible (PSCVTi)
   Phosphoenolpyruvate + Shikimate 5-phosphate => Phosphate + 5-O-(1-Carboxyvinyl)-3-phosphoshikimate  (cytosol)

38. BiomassDNA
   0.260952 dATP + 0.23825 dCTP + 0.238944 dGTP + 0.261854 dTTP + 3.36 ATP + 3.36 H2O => 3.36 ADP + 3.36 Phosphate + 3.36 H+ + Diphosphate + Biomass DNA  (cytosol)

39. L-Arginine deiminase (ARGD)
   H2O + L-Arginine => Ammonium + L-Citrulline  (cytosol)

40. BiomassRNA
   2.66686 ATP + 0.259035 UTP + 0.234046 CTP + 0.250058 GTP + 2.41 H2O => 2.41 ADP + 2.41 Phosphate + 2.41 H+ + Diphosphate + Biomass RNA  (cytosol)

41. O-Acetyl-L-homoserine acetate-lyase (adding methanethiol) (METACH)
   Hydrogen sulfide + O Acetyl L homoserine => H+ + Acetate + L-Homocysteine  (cytosol)

42. BiomassLPS
   Lipid A Disaccharide => Biomass LPS  (cytosol)

43. 3-hydroxyisobutyrate dehydrogenase (HIBD_syn)
   NAD+ + 3-Hydroxy-2-methylpropanoate => H+ + NADH + (S)-Methylmalonate semialdehyde  (cytosol)

44. BiomassPigment
   0.147453 gamma-Carotene + 0.31261 beta-Carotene + 0.265419 Zeaxanthin + 0.230031 Echinenone + 0.00132253 gamma-Tocopherol + 0.0240463 alpha-Tocopherol + 0.0204399 delta-Tocopherol + 0.00132253 beta-Tocopherol => Biomass Pigment  (cytosol)

45. deoxyadenylate kinase (ADK_syn)
   ATP + dAMP <=> ADP + dADP  (cytosol)

46. glyceraldehyde-3-phosphate dehydrogenase (GAPDi)
   NAD+ + Phosphate + Glyceraldehyde 3-phosphate => H+ + NADH + 3-Phospho-D-glyceroyl phosphate  (cytosol)

47. dethiobiotin synthase (DBTSr)
   ATP + CO2 + 7,8-Diaminononanoate <=> ADP + 3 H+ + Phosphate + Dethiobiotin  (cytosol)